Cardiolipin Biosynthesis CL(i-12:0/13:0/16:0/a-17:0) (SMP0305863)

Organism: Mus musculus
Category: Metabolite Pathway / Metabolic

Summary
Cardiolipin (CL) is an important component of the inner mitochondrial membrane where it constitutes about 20% of the total lipid composition. It is essential for the optimal function of numerous enzymes that are involved in mitochondrial energy metabolism (Wikipedia). Cardiolipin biosynthesis occurs mainly in the mitochondria, but there also exists an alternative synthesis route for CDP-diacylglycerol that takes place in the endoplasmic reticulum. This second route may supplement this pathway. All membrane-localized enzymes are coloured dark green in the image. First, dihydroxyacetone phosphate (or glycerone phosphate) from glycolysis is used by the cytosolic enzyme glycerol-3-phosphate dehydrogenase [NAD(+)] to synthesize sn-glycerol 3-phosphate. Second, the mitochondrial outer membrane enzyme glycerol-3-phosphate acyltransferase esterifies an acyl-group to the sn-1 position of sn-glycerol 3-phosphate to form 1-acyl-sn-glycerol 3-phosphate (lysophosphatidic acid or LPA). Third, the enzyme 1-acyl-sn-glycerol-3-phosphate acyltransferase converts LPA into phosphatidic acid (PA or 1,2-diacyl-sn-glycerol 3-phosphate) by esterifying an acyl-group to the sn-2 position of the glycerol backbone. PA is then transferred to the inner mitochondrial membrane to continue cardiolipin synthesis. Fourth, magnesium-dependent phosphatidate cytidylyltransferase catalyzes the conversion of PA into CDP-diacylglycerol. Fifth, CDP-diacylglycerol--glycerol-3-phosphate 3-phosphatidyltransferase synthesizes phosphatidylglycerophosphate (PGP). Sixth, phosphatidylglycerophosphatase and protein-tyrosine phosphatase dephosphorylates PGP to form phosphatidylglycerol (PG). Last, cardiolipin synthase catalyzes the synthesis of cardiolipin by transferring a phosphatidyl group from a second CDP-diacylglycerol to PG. It requires a divalent metal cation cofactor.

References
PMID 3027100, PMID 3755721, PMID 3015943, PMID 1721057, PMID 16682971, PMID 16141072